L_lactis_3A (DriesClose/Validation-PaRMMoSaHN): inosine 5'-phosphate degradation
Organism: an organism or community that the file does not name
28 reactions and 5 genes.

1. Adenosine 5'-monophosphate phosphohydrolase (rxn00132_c0), EC 3.1.3.5
   H2O + AMP → Phosphate + Adenosine  (cytosol)
   Genes: EABAIN_06090 or EABAIN_07830
   KEGG R00183; MetaNetX MNXR102037

2. Adenosine:phosphate alpha-D-ribosyltransferase (rxn01138_c0), EC 2.4.2.1
   Phosphate + Adenosine ⇌ Adenine + Ribose 1-phosphate  (cytosol)
   Genes: EABAIN_05330
   KEGG R01561; MetaNetX MNXR103343

3. Deoxyadenosine:orthophosphate ribosyltransferase (rxn01859_c0), EC 2.4.2.1
   Phosphate + Deoxyadenosine ⇌ Adenine + deoxyribose-1-phosphate  (cytosol)
   Genes: EABAIN_05330
   KEGG R02557; MetaNetX MNXR103344

4. Deoxyguanosine:orthophosphate ribosyltransferase (rxn01446_c0), EC 2.4.2.2, 2.4.2.4
   Phosphate + Deoxyguanosine ⇌ Guanine + deoxyribose-1-phosphate  (cytosol)
   Genes: EABAIN_05330 or EABAIN_07435
   KEGG R01969; MetaNetX MNXR103346

5. guanosine:phosphate alpha-D-ribosyltransferase (rxn01548_c0), EC 2.4.2.1
   Phosphate + Guanosine ⇌ Ribose 1-phosphate + Guanine  (cytosol)
   Genes: EABAIN_05330
   KEGG R02147; MetaNetX MNXR103345

6. inosine:phosphate alpha-D-ribosyltransferase (rxn01358_c0), EC 2.4.2.1
   Phosphate + Inosine ⇌ Ribose 1-phosphate + HYXN  (cytosol)
   Genes: EABAIN_05330
   KEGG R01863; MetaNetX MNXR103347

7. Deoxyinosine:orthophosphate ribosyltransferase (rxn01985_c0), EC 2.4.2.2, 2.4.2.4
   Phosphate + Deoxyinosine ⇌ HYXN + deoxyribose-1-phosphate  (cytosol)
   Genes: EABAIN_05330 or EABAIN_07435
   KEGG R02748; MetaNetX MNXR103348

8. deoxyuridine:orthophosphate 2-deoxy-D-ribosyltransferase (rxn01799_c0), EC 2.4.2.2, 2.4.2.4
   Phosphate + Deoxyuridine ⇌ Uracil + deoxyribose-1-phosphate  (cytosol)
   Genes: EABAIN_05330 or EABAIN_07435
   KEGG R02484; MetaNetX MNXR97818

9. purine-nucleoside:phosphate ribosyltransferase (rxn01684_c0), EC 2.4.2.1
   Phosphate + Nebularine ⇌ Ribose 1-phosphate + Purine  (cytosol)
   Genes: EABAIN_05330
   KEGG R08368; MetaNetX MNXR103350

10. Cytidine-5'-monophosphate phosphohydrolase (rxn00363_c0), EC 3.1.3.5
   H2O + CMP → Phosphate + Cytidine  (cytosol)
   Genes: EABAIN_06090 or EABAIN_07830
   KEGG R00511; MetaNetX MNXR102034

11. Uridine 5'-monophosphate phosphohydrolase (rxn00708_c0), EC 3.1.3.5
   H2O + UMP → Phosphate + Uridine  (cytosol)
   Genes: EABAIN_06090 or EABAIN_07830
   KEGG R00963; MetaNetX MNXR102032

12. Inosine 5'-monophosphate phosphohydrolase (rxn00831_c0), EC 3.1.3.5
   H2O + IMP → Phosphate + Inosine  (cytosol)
   Genes: EABAIN_06090 or EABAIN_07830
   KEGG R01126; MetaNetX MNXR102030

13. IMP:NAD+ oxidoreductase (rxn00834_c0), EC 1.1.1.205, 1.2.1.14
   H2O + NAD + IMP ⇌ H+ + NADH + XMP  (cytosol)
   Genes: EABAIN_01310
   KEGG R01130; MetaNetX MNXR100830

14. Xanthosine 5'-phosphate phosphohydrolase (rxn01961_c0), EC 3.1.3.5
   H2O + XMP → Phosphate + Xanthosine  (cytosol)
   Genes: EABAIN_06090 or EABAIN_07830
   KEGG R02719; MetaNetX MNXR102029

15. Xanthosine:orthophosphate ribosyltransferase (rxn01649_c0), EC 2.4.2.1
   Phosphate + Xanthosine → Ribose 1-phosphate + XAN  (cytosol)
   Genes: EABAIN_05330
   KEGG R02297; MetaNetX MNXR103349

16. Guanosine 5'-monophosphate phosphohydrolase (rxn00913_c0), EC 3.1.3.5
   H2O + GMP → Phosphate + Guanosine  (cytosol)
   Genes: EABAIN_06090 or EABAIN_07830
   KEGG R01227; MetaNetX MNXR100381

17. Thymidylate 5'-phosphohydrolase (rxn01145_c0), EC 3.1.3.5
   H2O + dTMP → Phosphate + Thymidine  (cytosol)
   Genes: EABAIN_06090 or EABAIN_07830
   KEGG R01569; MetaNetX MNXR102035

18. 2'-Deoxycytidine 5'-monophosphate phosphohydrolase (rxn01218_c0), EC 3.1.3.5
   H2O + dCMP → Phosphate + Deoxycytidine  (cytosol)
   Genes: EABAIN_06090 or EABAIN_07830
   KEGG R01664; MetaNetX MNXR102033

19. 2'-Deoxyguanosine 5'-monophosphate phosphohydrolase (rxn01445_c0), EC 3.1.3.5
   H2O + dGMP → Phosphate + Deoxyguanosine  (cytosol)
   Genes: EABAIN_06090 or EABAIN_07830
   KEGG R01968; MetaNetX MNXR102038

20. 2'-Deoxyadenosine 5'-monophosphate phosphohydrolase (rxn01507_c0), EC 3.1.3.5
   H2O + dAMP → Phosphate + Deoxyadenosine  (cytosol)
   Genes: EABAIN_06090 or EABAIN_07830
   KEGG R02088; MetaNetX MNXR102036

21. 2'-Deoxyuridine 5'-monophosphate phosphohydrolase (rxn01521_c0), EC 3.1.3.5
   H2O + dUMP → Phosphate + Deoxyuridine  (cytosol)
   Genes: EABAIN_06090 or EABAIN_07830
   KEGG R02102; MetaNetX MNXR102028

22. Nicotinamide ribonucleotide phosphohydrolase (rxn01670_c0), EC 3.1.3.5
   H2O + Nicotinamide ribonucleotide → Phosphate + N-Ribosylnicotinamide  (cytosol)
   Genes: EABAIN_06090 or EABAIN_07830
   KEGG R02323; MetaNetX MNXR101970

23. N-Ribosylnicotinamide:orthophosphate ribosyltransferase (rxn01646_c0), EC 2.4.2.1
   Phosphate + N-Ribosylnicotinamide → H+ + Ribose 1-phosphate + Nicotinamide  (cytosol)
   Genes: EABAIN_05330
   KEGG R02294; MetaNetX MNXR103048

24. Nicotinate D-ribonucleotide phosphohydrolase (rxn02400_c0), EC 3.1.3.5
   H2O + Nicotinate ribonucleotide → Phosphate + Nicotinate D-ribonucleoside  (cytosol)
   Genes: EABAIN_06090 or EABAIN_07830
   KEGG R03346; MetaNetX MNXR102027

25. Nicotinate D-ribonucleoside:orthophosphate ribosyltransferase (rxn01647_c0), EC 2.4.2.1
   Phosphate + Nicotinate D-ribonucleoside → H+ + Ribose 1-phosphate + Niacin  (cytosol)
   Genes: EABAIN_05330
   KEGG R02295; MetaNetX MNXR102011

26. 5'-ribonucleotide phosphohydrolase (rxn05050_c0), EC 3.1.3.5
   H2O + 5'-Ribonucleotide → Phosphate + H+ + Ribonucleoside  (cytosol)
   Genes: EABAIN_06090 or EABAIN_07830
   KEGG R07297; MetaNetX MNXR110972

27. 5'-nucleotidase (dIMP) (rxn09010_c0), EC 3.1.3.5
   H2O + dIMP → Phosphate + Deoxyinosine  (cytosol)
   Genes: EABAIN_06090 or EABAIN_07830

28. 6-thioinosine 5'-monophosphate:NAD+ oxidoreductase (rxn11768_c0), EC 1.1.1.205, 1.2.1.14
   H2O + NAD + 6-Thioinosine 5'-monophosphate ⇌ H+ + NADH + 6-Thioxanthine 5'-monophosphate  (cytosol)
   Genes: EABAIN_01310
   KEGG R08240; MetaNetX MNXR95106

Genes: EABAIN_06090, EABAIN_07830, EABAIN_01310, EABAIN_05330, EABAIN_07435